One subsystem of AGORA 1.03 Akkermansia muciniphila ATCC BAA-835, a genome-scale metabolic model of Akkermansia muciniphila ATCC BAA-835: 11 reactions and 12 genes.

1. 3-deoxy-D-arabino-heptulosonate 7-phosphate synthetase, EC 2.5.1.54
   D-Erythrose 4-phosphate + H2O + Phosphoenolpyruvate -> 2-Dehydro-3-deoxy-D-arabino-heptonate 7-phosphate + phosphate  (cytosol)
   Genes: 349741.23.peg.874

2. 3-dehydroquinate synthase, EC 4.2.3.4
   2-Dehydro-3-deoxy-D-arabino-heptonate 7-phosphate -> 3-Dehydroquinate + phosphate  (cytosol)
   Genes: 349741.23.peg.782 or 349741.23.peg.1437

3. 3-dehydroquinate dehydratase, irreversible, EC 4.2.1.10
   3-Dehydroquinate -> 3-Dehydroshikimate + H2O  (cytosol)
   Genes: 349741.23.peg.1766

4. shikimate dehydrogenase, EC 1.1.1.25, 1.1.1.282
   3-Dehydroshikimate + H+ + NADPH <-> NADP+ + Shikimate  (cytosol)
   Genes: 349741.23.peg.2341

5. shikimate kinase, EC 2.7.1.71
   ATP + Shikimate -> ADP + H+ + Shikimate 5-phosphate  (cytosol)
   Genes: 349741.23.peg.320

6. 3-phosphoshikimate 1-carboxyvinyltransferase, EC 2.5.1.19
   Phosphoenolpyruvate + Shikimate 5-phosphate <-> 5-O-(1-Carboxyvinyl)-3-phosphoshikimate + phosphate  (cytosol)
   Genes: 349741.23.peg.2245

7. chorismate synthase, EC 4.2.3.5
   5-O-(1-Carboxyvinyl)-3-phosphoshikimate -> chorismate + phosphate  (cytosol)
   Genes: 349741.23.peg.2251

8. chorismate mutase, EC 5.4.99.5
   chorismate -> Prephenate  (cytosol)
   Genes: 349741.23.peg.13

9. L-arogenate:2-oxoglutarate aminotransferase
   L-Arogenate + Oxaloacetate <-> L-aspartate(1-) + Prephenate  (cytosol)
   Genes: 349741.23.peg.2545

10. prephenate dehydratase, EC 4.2.1.51, 4.2.1.91
   H+ + Prephenate -> CO2 + H2O + keto-phenylpyruvate  (cytosol)
   Genes: 349741.23.peg.13

11. Phenylalanine Transaminase, EC 2.6.1.1, 2.6.1.5, 2.6.1.57
   2-Oxoglutarate + L-phenylalanine <-> L-glutamate(1-) + keto-phenylpyruvate  (cytosol)
   Genes: 349741.6.peg.1984 or 349741.6.peg.2449

Genes: 349741.23.peg.13, 349741.23.peg.2251, 349741.23.peg.874, 349741.23.peg.782, 349741.23.peg.1437, 349741.23.peg.1766, 349741.23.peg.2545, 349741.6.peg.1984, 349741.6.peg.2449, 349741.23.peg.2245, 349741.23.peg.2341, 349741.23.peg.320

Subsystem: Phenylalanine metabolism